A KEGG organism pathway
Organism: Pseudomonas aeruginosa PA38182 (Prokaryotes > Bacteria > other Gammaproteobacteria > Pseudomonas)
Genes are placed on KEGG's reference pathway by orthology. The organism may not use every step.
Only part of this genome's gene assignments is listed here.

Reactions
* Trinitrotoluene => 4-Hydroxylamino-2,6-dinitrotoluene. Trinitrotoluene + 2 NADPH + 2 H+ <=> 4-Hydroxylamino-2,6-dinitrotoluene + 2 NADP+ + H2O (R08014, EC 1.-.-.-). Catalysed by N-ethylmaleimide reductase: morB (BN889_03275), BN889_06856.
* Trinitrotoluene => 4-Hydroxylamino-2,6-dinitrotoluene. Trinitrotoluene + 2 NADH + 2 H+ <=> 4-Hydroxylamino-2,6-dinitrotoluene + 2 NAD+ + H2O (R08017, EC 1.-.-.-). Catalysed by N-ethylmaleimide reductase: morB, BN889_06856.
* Trinitrotoluene => 2-Hydroxylamino-4,6-dinitrotoluene. Trinitrotoluene + 2 NADH + 2 H+ <=> 2-Hydroxylamino-4,6-dinitrotoluene + 2 NAD+ + H2O (R08042, EC 1.-.-.-). Catalysed by N-ethylmaleimide reductase: morB, BN889_06856.

The pathway described above: Nitrotoluene degradation - Pseudomonas aeruginosa PA38182
KEGG pathway paeu00633
Class: Metabolism > Xenobiotics biodegradation and metabolism
